Zm_model_april_27_anaerobic_GF_2026 (nnguyen3/Zmobilis-OptKnock): Cell Envelope Biosynthesis
Organism: Zymomonas mobilis subsp. mobilis ZM4 = ATCC 31821
130 reactions and 49 genes.

1. Phosphoglucosamine mutase, EC 5.4.2.10
   D-Glucosamine 1-phosphate <=> D-Glucosamine 6-phosphate  (cytosol)
   Genes: ZMO1_ZMO0339 or ZMO1_ZMO1002

2. Glutamate racemase, EC 5.1.1.3
   D-Glutamate <=> L-Glutamate  (cytosol)
   Genes: ZMO1_ZMO1197

3. DTDP-4-amino-4,6-dideoxy-D-glucose transaminase, EC 2.6.1.59
   DTDP-4-dehydro-6-deoxy-D-glucose + L-Glutamate => 2-Oxoglutarate + DTDP-4-amino-4,6-dideoxy-D-galactose  (cytosol)
   Genes: ZMO1_ZMO0342

4. Glucose-1-phosphate thymidylyltransferase, EC 2.7.7.24
   H+ + DTTP + D-Glucose 1-phosphate => Diphosphate + DTDPglucose  (cytosol)
   Genes: ZMO1_ZMO1767 or ZMO1_ZMO1100

5. DTDPglucose 4,6-dehydratase, EC 4.2.1.46
   DTDPglucose => DTDP-4-dehydro-6-deoxy-D-glucose + H2O  (cytosol)
   Genes: ZMO1_ZMO0941 or ZMO1_ZMO0941

6. DTDP-4-dehydrorhamnose 3,5-epimerase, EC 5.1.3.13
   DTDP-4-dehydro-6-deoxy-D-glucose => DTDP-4-dehydro-6-deoxy-L-mannose  (cytosol)

7. DTDP-4-dehydrorhamnose reductase, EC 1.1.1.133
   H+ + NADPH + DTDP-4-dehydro-6-deoxy-L-mannose => NADP+ + DTDP-L-rhamnose  (cytosol)

8. UTP-glucose-1-phosphate uridylyltransferase (irreversible), EC 2.7.7.64, 2.7.7.9
   H+ + UTP + D-Glucose 1-phosphate => Diphosphate + UDPglucose  (cytosol)
   Genes: ZMO1_ZMO1767 or ZMO1_ZMO1100

9. UDPglucose 6-dehydrogenase, EC 1.1.1.22
   2 NAD+ + UDPglucose + H2O => 3 H+ + 2 NADH + UDP-D-glucuronate  (cytosol)
   Genes: ZMO1_ZMO0819

10. Glucosamine-1-phosphate N-acetyltransferase, EC 2.3.1.157, 2.3.1.4
   D-Glucosamine 1-phosphate + Acetyl-CoA => H+ + N-Acetyl-D-glucosamine 1-phosphate + CoA  (cytosol)
   Genes: ZMO1_ZMO0498

11. UDP-N-acetylglucosamine diphosphorylase, EC 2.7.7.23
   H+ + N-Acetyl-D-glucosamine 1-phosphate + UTP => Diphosphate + UDP-N-acetyl-D-glucosamine  (cytosol)
   Genes: ZMO1_ZMO0498

12. UDP-N-acetylglucosamine 1-carboxyvinyltransferase, EC 2.5.1.7
   Phosphoenolpyruvate + UDP-N-acetyl-D-glucosamine => Phosphate + UDP-N-acetyl-3-O-(1-carboxyvinyl)-D-glucosamine  (cytosol)
   Genes: ZMO1_ZMO1724

13. UDP-N-acetylenolpyruvoylglucosamine reductase, EC 1.3.1.98
   H+ + UDP-N-acetyl-3-O-(1-carboxyvinyl)-D-glucosamine + NADPH => UDP-N-acetylmuramate + NADP+  (cytosol)
   Genes: ZMO1_ZMO0833

14. UDP-N-acetylmuramoyl-L-alanine synthetase, EC 6.3.2.8
   UDP-N-acetylmuramate + ATP + L-Alanine => H+ + ADP + Phosphate + UDP-N-acetylmuramoyl-L-alanine  (cytosol)
   Genes: ZMO1_ZMO0829 or ZMO1_ZMO0832

15. UDP-N-acetylmuramoyl-L-alanyl-D-glutamate synthetase, EC 6.3.2.9
   ATP + UDP-N-acetylmuramoyl-L-alanine + D-Glutamate => H+ + ADP + Phosphate + UDP-N-acetylmuramoyl-L-alanyl-D-glutamate  (cytosol)
   Genes: ZMO1_ZMO0829

16. UDP-N-acetylmuramoyl-L-alanyl-D-glutamyl-meso-2,6-diaminopimelate synthetase, EC 6.3.2.13
   ATP + Meso-2,6-Diaminoheptanedioate + UDP-N-acetylmuramoyl-L-alanyl-D-glutamate => H+ + ADP + Phosphate + UDP-N-acetylmuramoyl-L-alanyl-D-gamma-glutamyl-meso-2,6-diaminopimelate  (cytosol)
   Genes: ZMO1_ZMO0826

17. UDP-N-acetylmuramoyl-L-alanyl-D-glutamyl-meso-2,6-diaminopimeloyl-D-alanyl-D-alanine synthetase, EC 6.3.2.10
   ATP + UDP-N-acetylmuramoyl-L-alanyl-D-gamma-glutamyl-meso-2,6-diaminopimelate + D-Alanyl-D-alanine => H+ + ADP + Phosphate + UDP-N-acetylmuramoyl-L-alanyl-D-glutamyl-meso-2,6-diaminopimeloyl-D-alanyl-D-alanine  (cytosol)
   Genes: ZMO1_ZMO0826 or ZMO1_ZMO0827

18. Phospho-N-acetylmuramoyl-pentapeptide-transferase (meso-2,6-diaminopimelate), EC 2.7.8.13
   UDP-N-acetylmuramoyl-L-alanyl-D-glutamyl-meso-2,6-diaminopimeloyl-D-alanyl-D-alanine + Undecaprenyl phosphate => UMP + Undecaprenyl-diphospho-N-acetylmuramoyl-L-alanyl-D-glutamyl-meso-2,6-diaminopimeloyl-D-alanyl-D-alanine  (cytosol)
   Genes: ZMO1_ZMO0828

19. UDP-N-acetylglucosamine-N-acetylmuramyl-(pentapeptide)pyrophosphoryl-undecaprenol N-acetylglucosamine transferase, EC 2.4.1.227
   Undecaprenyl-diphospho-N-acetylmuramoyl-L-alanyl-D-glutamyl-meso-2,6-diaminopimeloyl-D-alanyl-D-alanine + UDP-N-acetyl-D-glucosamine => H+ + Undecaprenyl-diphospho-N-acetylmuramoyl-(N-acetylglucosamine)-L-ala-D-glu-meso-2,6-diaminopimeloyl-D-ala-D-ala + UDP  (cytosol)
   Genes: ZMO1_ZMO0831

20. UDP-N-acetylglucosamine 2-epimerase, EC 5.1.3.14
   UDP-N-acetyl-D-glucosamine <=> UDP-N-acetyl-D-mannosamine  (cytosol)
   Genes: ZMO1_ZMO0941 or ZMO1_ZMO1374

21. UDP-N-acetyl-D-mannosamine oxidoreductase, EC 1.1.1.336
   2 NAD+ + UDP-N-acetyl-D-mannosamine + H2O => 3 H+ + UDP-N-acetyl-D-mannosaminouronate + 2 NADH  (cytosol)
   Genes: ZMO1_ZMO0819

22. UDP-N-acetylglucosamine:undecaprenylphosphate N-acetylglucosamine -1-phosphate transferase
   UDP-N-acetyl-D-glucosamine + Undecaprenyl phosphate => UMP + Undecaprenyl diphospho N-acetyl-glucosamine  (cytosol)
   Genes: ZMO1_ZMO0828

23. Poly-?-1,6-N-acetyl-D-glucosamine synthase
   Poly-?-1,6-N-acetyl-D-glucosamine + UDP <=> UDP-N-acetyl-D-glucosamine  (cytosol)
   Genes: ZMO1_ZMO0654

24. Glutamine-fructose-6-phosphate transaminase, EC 2.6.1.16
   L-Glutamine + D-Fructose 6-phosphate => L-Glutamate + D-Glucosamine 6-phosphate  (cytosol)
   Genes: ZMO1_ZMO0056

25. Ethanolamine ammonia-lyase, EC 4.3.1.7
   Ethanolamine => Ammonium + Acetaldehyde  (cytosol)
   Genes: ZMO1_ZMO1149

26. Myo-inositol 1-phosphatase, EC 3.1.3.25
   1D-myo-Inositol 1-phosphate + H2O => Phosphate + Myo-Inositol  (cytosol)
   Genes: ZMO1_ZMO0329 or ZMO1_ZMO0734 or ZMO1_ZMO1409 or ZMO1_ZMO1518

27. Fatty-acid-CoA ligase (hexadecanoate transport via vectoral Co-A coupling)
   Hexadecanoate (n-C16:0) [periplasm] + H+ [periplasm] + ATP [cytosol] + CoA [cytosol] => H+ [cytosol] + Diphosphate [cytosol] + Palmitoyl-CoA (n-C16:0CoA) [cytosol] + AMP [cytosol]
   Genes: ZMO1_ZMO0704 or ZMO1_ZMO0704

28. Fatty-acid-CoA thioesterase (hexadecanoate), EC 3.1.2.2, 3.1.2.22
   Palmitoyl-CoA (n-C16:0CoA) + H2O => H+ + Hexadecanoate (n-C16:0) + CoA  (cytosol)

29. Acyl-[acyl-carrier-protein] synthetase  (n-C16:0), EC 6.2.1.20
   ATP + Hexadecanoate (n-C16:0) + Acyl carrier protein => Diphosphate + AMP + Palmitoyl-ACP (n-C16:0ACP)  (cytosol)
   Genes: ZMO1_ZMO0704

30. 3-oxoacyl-[acyl-carrier-protein] synthase (n-C18:0), EC 2.3.1.41
   H+ + Malonyl-[acyl-carrier protein] + Palmitoyl-ACP (n-C16:0ACP) => 3-Oxooctadecanoyl-[acyl-carrier protein] + CO2 + Acyl carrier protein  (cytosol)
   Genes: ZMO1_ZMO1278 or ZMO1_ZMO1278

31. 3-oxoacyl-[acyl-carrier-protein] reductase (n-C18:0), EC 1.1.1.100
   H+ + NADPH + 3-Oxooctadecanoyl-[acyl-carrier protein] <=> (R)-3-Hydroxyoctadecanoyl-[acyl-carrier protein] + NADP+  (cytosol)
   Genes: ZMO1_ZMO0090 or ZMO1_ZMO0169 or ZMO1_ZMO0226 or ZMO1_ZMO0309 or ZMO1_ZMO0318 or ZMO1_ZMO0341 or ZMO1_ZMO0797 or ZMO1_ZMO1222 or ZMO1_ZMO1576 or ZMO1_ZMO1578 or ZMO1_ZMO1692 or ZMO1_ZMO1946 or ZMO1_ZMOp33x or ZMO1_ZMOp39x

32. 3-hydroxyacyl-[acyl-carrier-protein] dehydratase (n-C18:0), EC 2.3.1.-, 4.2.1.-, 4.2.1.61
   (R)-3-Hydroxyoctadecanoyl-[acyl-carrier protein] => Trans-octadec-2-enoyl-[acyl-carrier protein] + H2O  (cytosol)
   Genes: ZMO1_ZMO1146

33. Enoyl-[acyl-carrier-protein] reductase (NADH) (n-C18:0), EC 1.3.1.9
   H+ + Trans-octadec-2-enoyl-[acyl-carrier protein] + NADH => NAD+ + Octadecanoyl-ACP (n-C18:0ACP)  (cytosol)
   Genes: ZMO1_ZMO1692

34. Enoyl-[acyl-carrier-protein] reductase (NADPH) (n-C18:0), EC 1.3.1.10
   H+ + Trans-octadec-2-enoyl-[acyl-carrier protein] + NADPH => NADP+ + Octadecanoyl-ACP (n-C18:0ACP)  (cytosol)
   Genes: ZMO1_ZMO1190

35. Acyl-[acyl-carrier-protein] synthetase (n-C14:0), EC 6.2.1.20
   ATP + Tetradecanoate (n-C14:0) + Acyl carrier protein => Diphosphate + AMP + Myristoyl-ACP (n-C14:0ACP)  (cytosol)
   Genes: ZMO1_ZMO0704

36. 3-oxoacyl-[acyl-carrier-protein] synthase (n-C16:0), EC 2.3.1.86
   H+ + Malonyl-[acyl-carrier protein] + Myristoyl-ACP (n-C14:0ACP) => 3-Oxohexadecanoyl-[acyl-carrier protein] + CO2 + Acyl carrier protein  (cytosol)
   Genes: ZMO1_ZMO1278 or ZMO1_ZMO1278

37. 3-oxoacyl-[acyl-carrier-protein] reductase (n-C16:0), EC 1.1.1.100, 2.3.1.-, 2.3.1.85
   H+ + NADPH + 3-Oxohexadecanoyl-[acyl-carrier protein] <=> NADP+ + R-3-hydroxypalmitoyl-[acyl-carrier protein]  (cytosol)
   Genes: ZMO1_ZMO0090 or ZMO1_ZMO0169 or ZMO1_ZMO0226 or ZMO1_ZMO0309 or ZMO1_ZMO0318 or ZMO1_ZMO0341 or ZMO1_ZMO0797 or ZMO1_ZMO1222 or ZMO1_ZMO1576 or ZMO1_ZMO1578 or ZMO1_ZMO1692 or ZMO1_ZMO1946 or ZMO1_ZMOp33x or ZMO1_ZMOp39x

38. 3-hydroxyacyl-[acyl-carrier-protein] dehydratase (n-C16:0), EC 2.3.1.-, 2.3.1.85, 2.3.1.86
   R-3-hydroxypalmitoyl-[acyl-carrier protein] => Trans-Hexadec-2-enoyl-[acyl-carrier protein] + H2O  (cytosol)
   Genes: ZMO1_ZMO1146

39. Enoyl-[acyl-carrier-protein] reductase (NADPH) (n-C16:0), EC 1.3.1.10
   H+ + Trans-Hexadec-2-enoyl-[acyl-carrier protein] + NADPH => NADP+ + Palmitoyl-ACP (n-C16:0ACP)  (cytosol)
   Genes: ZMO1_ZMO1692

40. Fatty-acyl-ACP hydrolase, EC 3.1.2.14
   H2O + Palmitoyl-ACP (n-C16:0ACP) => H+ + Hexadecanoate (n-C16:0) + Acyl carrier protein  (cytosol)

41. Acyl-[acyl-carrier-protein] synthetase  (n-C14:1), EC 6.2.1.20
   ATP + Tetradecenoate (n-C14:1) + Acyl carrier protein => Cis-tetradec-7-enoyl-[acyl-carrier protein] (n-C14:1) + Diphosphate + AMP  (cytosol)
   Genes: ZMO1_ZMO0704

42. 3-oxoacyl-[acyl-carrier-protein] synthase (n-C16:1), EC 2.3.1.41
   H+ + Cis-tetradec-7-enoyl-[acyl-carrier protein] (n-C14:1) + Malonyl-[acyl-carrier protein] => 3-oxo-cis-palm-9-eoyl-[acyl-carrier protein] + CO2 + Acyl carrier protein  (cytosol)
   Genes: ZMO1_ZMO1278

43. 3-oxoacyl-[acyl-carrier-protein] reductase (n-C16:1), EC 1.1.1.100
   H+ + 3-oxo-cis-palm-9-eoyl-[acyl-carrier protein] + NADPH => (R)-3-hydroxy-cis-palm-9-eoyl-[acyl-carrier protein] + NADP+  (cytosol)
   Genes: ZMO1_ZMO0090 or ZMO1_ZMO0169 or ZMO1_ZMO0226 or ZMO1_ZMO0309 or ZMO1_ZMO0318 or ZMO1_ZMO0341 or ZMO1_ZMO0797 or ZMO1_ZMO1222 or ZMO1_ZMO1576 or ZMO1_ZMO1578 or ZMO1_ZMO1692 or ZMO1_ZMO1946 or ZMO1_ZMOp33x or ZMO1_ZMOp39x

44. 3-hydroxyacyl-[acyl-carrier-protein] dehydratase (n-C16:1), EC 4.2.1.61
   (R)-3-hydroxy-cis-palm-9-eoyl-[acyl-carrier protein] => Trans-3-cis-9-palmitoleoyl-[acyl-carrier protein] + H2O  (cytosol)
   Genes: ZMO1_ZMO1146 or ZMO1_ZMO1146

45. Enoyl-[acyl-carrier-protein] reductase (NADH) (n-C16:1), EC 1.3.1.9
   H+ + Trans-3-cis-9-palmitoleoyl-[acyl-carrier protein] + NADH => NAD+ + Cis-hexadec-9-enoyl-[acyl-carrier protein] (n-C16:1)  (cytosol)
   Genes: ZMO1_ZMO1692

46. 3-oxoacyl-[acyl-carrier-protein] synthase (n-C18:1), EC 2.3.1.179
   H+ + Cis-hexadec-9-enoyl-[acyl-carrier protein] (n-C16:1) + Malonyl-[acyl-carrier protein] => 3-oxo-cis-vacc-11-enoyl-[acyl-carrier protein] + CO2 + Acyl carrier protein  (cytosol)
   Genes: ZMO1_ZMO1278

47. 3-oxoacyl-[acyl-carrier-protein] reductase (n-C18:1), EC 1.1.1.100
   H+ + 3-oxo-cis-vacc-11-enoyl-[acyl-carrier protein] + NADPH => NADP+ + (R)-3-hydroxy-cis-vacc-11-enoyl-[acyl-carrier protein]  (cytosol)
   Genes: ZMO1_ZMO0090 or ZMO1_ZMO0169 or ZMO1_ZMO0226 or ZMO1_ZMO0309 or ZMO1_ZMO0318 or ZMO1_ZMO0341 or ZMO1_ZMO0797 or ZMO1_ZMO1222 or ZMO1_ZMO1576 or ZMO1_ZMO1578 or ZMO1_ZMO1692 or ZMO1_ZMO1946 or ZMO1_ZMOp33x or ZMO1_ZMOp39x

48. 3-hydroxyacyl-[acyl-carrier-protein] dehydratase (n-C18:1), EC 4.2.1.61
   (R)-3-hydroxy-cis-vacc-11-enoyl-[acyl-carrier protein] => Trans-3-cis-11-vacceoyl-[acyl-carrier protein] + H2O  (cytosol)
   Genes: ZMO1_ZMO1146

49. Enoyl-[acyl-carrier-protein] reductase (NADH) (n-C18:1), EC 1.3.1.9
   H+ + Trans-3-cis-11-vacceoyl-[acyl-carrier protein] + NADH => NAD+ + Cis-octadec-11-enoyl-[acyl-carrier protein] (n-C18:1)  (cytosol)
   Genes: ZMO1_ZMO1692

50. Enoyl-[acyl-carrier-protein] reductase (NADPH) (n-C18:1), EC 1.3.1.10
   H+ + Trans-3-cis-11-vacceoyl-[acyl-carrier protein] + NADPH => NADP+ + Cis-octadec-11-enoyl-[acyl-carrier protein] (n-C18:1)  (cytosol)
   Genes: ZMO1_ZMO1692

51. Acyl-[acyl-carrier-protein] synthetase  (n-C16:1)
   Hexadecenoate (n-C16:1) + ATP + Acyl carrier protein => Cis-hexadec-9-enoyl-[acyl-carrier protein] (n-C16:1) + Diphosphate + AMP  (cytosol)
   Genes: ZMO1_ZMO0704

52. Fatty-acyl-ACP hydrolase, EC 3.1.2.14
   Cis-hexadec-9-enoyl-[acyl-carrier protein] (n-C16:1) + H2O => H+ + Hexadecenoate (n-C16:1) + Acyl carrier protein  (cytosol)

53. Acyl-[acyl-carrier-protein] synthetase  (n-C18:1)
   Octadecenoate (n-C18:1) + ATP + Acyl carrier protein => Diphosphate + Cis-octadec-11-enoyl-[acyl-carrier protein] (n-C18:1) + AMP  (cytosol)
   Genes: ZMO1_ZMO0704

54. Acyl-[acyl-carrier-protein] synthetase  (n-C10:0), EC 6.2.1.20
   Decanoate (n-C10:0) + ATP + Acyl carrier protein => Diphosphate + Decanoyl-ACP (n-C10:0ACP) + AMP  (cytosol)
   Genes: ZMO1_ZMO0704

55. 3-oxoacyl-[acyl-carrier-protein] synthase (n-C12:0), EC 2.3.1.86
   H+ + Decanoyl-ACP (n-C10:0ACP) + Malonyl-[acyl-carrier protein] => 3-Oxododecanoyl-[acyl-carrier protein] + CO2 + Acyl carrier protein  (cytosol)
   Genes: ZMO1_ZMO1278 or ZMO1_ZMO1278

56. 3-oxoacyl-[acyl-carrier-protein] reductase (n-C12:0), EC 1.1.1.100, 2.3.1.-, 2.3.1.85
   H+ + NADPH + 3-Oxododecanoyl-[acyl-carrier protein] <=> NADP+ + (R)-3-Hydroxydodecanoyl-[acyl-carrier protein]  (cytosol)
   Genes: ZMO1_ZMO0090 or ZMO1_ZMO0169 or ZMO1_ZMO0226 or ZMO1_ZMO0309 or ZMO1_ZMO0318 or ZMO1_ZMO0341 or ZMO1_ZMO0797 or ZMO1_ZMO1222 or ZMO1_ZMO1576 or ZMO1_ZMO1578 or ZMO1_ZMO1692 or ZMO1_ZMO1946 or ZMO1_ZMOp33x or ZMO1_ZMOp39x

57. 3-hydroxyacyl-[acyl-carrier-protein] dehydratase (n-C12:0), EC 2.3.1.-, 2.3.1.85, 2.3.1.86
   (R)-3-Hydroxydodecanoyl-[acyl-carrier protein] => H2O + Trans-Dodec-2-enoyl-[acyl-carrier protein]  (cytosol)
   Genes: ZMO1_ZMO1146 or ZMO1_ZMO1146

58. Enoyl-[acyl-carrier-protein] reductase (NADPH) (n-C12:0), EC 2.3.1.86
   H+ + Trans-Dodec-2-enoyl-[acyl-carrier protein] + NADPH => NADP+ + Dodecanoyl-ACP (n-C12:0ACP)  (cytosol)
   Genes: ZMO1_ZMO1692

59. 3-oxoacyl-[acyl-carrier-protein] synthase (n-C14:0), EC 2.3.1.86
   H+ + Dodecanoyl-ACP (n-C12:0ACP) + Malonyl-[acyl-carrier protein] => 3-Oxotetradecanoyl-[acyl-carrier protein] + CO2 + Acyl carrier protein  (cytosol)
   Genes: ZMO1_ZMO1278 or ZMO1_ZMO1278

60. 3-oxoacyl-[acyl-carrier-protein] reductase (n-C14:0), EC 1.1.1.100, 2.3.1.-, 2.3.1.85
   H+ + NADPH + 3-Oxotetradecanoyl-[acyl-carrier protein] <=> NADP+ + (R)-3-Hydroxytetradecanoyl-[acyl-carrier protein]  (cytosol)
   Genes: ZMO1_ZMO0090 or ZMO1_ZMO0169 or ZMO1_ZMO0226 or ZMO1_ZMO0309 or ZMO1_ZMO0318 or ZMO1_ZMO0341 or ZMO1_ZMO0797 or ZMO1_ZMO1222 or ZMO1_ZMO1576 or ZMO1_ZMO1578 or ZMO1_ZMO1692 or ZMO1_ZMO1946 or ZMO1_ZMOp33x or ZMO1_ZMOp39x

61. 3-hydroxyacyl-[acyl-carrier-protein] dehydratase (n-C14:0), EC 2.3.1.-, 2.3.1.85, 2.3.1.86
   (R)-3-Hydroxytetradecanoyl-[acyl-carrier protein] => H2O + Trans-Tetradec-2-enoyl-[acyl-carrier protein]  (cytosol)
   Genes: ZMO1_ZMO1146

62. Enoyl-[acyl-carrier-protein] reductase (NADH) (n-C14:0), EC 2.3.1.-
   H+ + Trans-Tetradec-2-enoyl-[acyl-carrier protein] + NADH => NAD+ + Myristoyl-ACP (n-C14:0ACP)  (cytosol)
   Genes: ZMO1_ZMO1692

63. Fatty-acyl-ACP hydrolase, EC 3.1.2.14
   H2O + Myristoyl-ACP (n-C14:0ACP) => H+ + Tetradecanoate (n-C14:0) + Acyl carrier protein  (cytosol)

64. Acyl-[acyl-carrier-protein] synthetase  (n-C8:0), EC 6.2.1.
   Octanoate (n-C8:0) + ATP + Acyl carrier protein => Diphosphate + Octanoyl-ACP (n-C8:0ACP) + AMP  (cytosol)
   Genes: ZMO1_ZMO0704

65. 3-oxoacyl-[acyl-carrier-protein] synthase (n-C10:0), EC 2.3.1.86
   H+ + Octanoyl-ACP (n-C8:0ACP) + Malonyl-[acyl-carrier protein] => 3-Oxodecanoyl-[acyl-carrier protein] + CO2 + Acyl carrier protein  (cytosol)
   Genes: ZMO1_ZMO1278 or ZMO1_ZMO1278

66. 3-oxoacyl-[acyl-carrier-protein] reductase (n-C10:0), EC 1.1.1.100, 2.3.1.-, 2.3.1.85
   H+ + 3-Oxodecanoyl-[acyl-carrier protein] + NADPH <=> NADP+ + (R)-3-Hydroxydecanoyl-[acyl-carrier protein]  (cytosol)
   Genes: ZMO1_ZMO0090 or ZMO1_ZMO0169 or ZMO1_ZMO0226 or ZMO1_ZMO0309 or ZMO1_ZMO0318 or ZMO1_ZMO0341 or ZMO1_ZMO0797 or ZMO1_ZMO1222 or ZMO1_ZMO1576 or ZMO1_ZMO1578 or ZMO1_ZMO1692 or ZMO1_ZMO1946 or ZMO1_ZMOp33x or ZMO1_ZMOp39x

67. 3-hydroxyacyl-[acyl-carrier-protein] dehydratase (n-C10:0), EC 2.3.1.-, 2.3.1.85, 2.3.1.86
   (R)-3-Hydroxydecanoyl-[acyl-carrier protein] => Trans-Dec-2-enoyl-[acyl-carrier protein] + H2O  (cytosol)
   Genes: ZMO1_ZMO1146

68. Trans-2-decenoyl-ACP isomerase
   Trans-Dec-2-enoyl-[acyl-carrier protein] <=> Cis-dec-3-enoyl-[acyl-carrier protein] (n-C10:1)  (cytosol)
   Genes: ZMO1_ZMO1146

69. 3-oxoacyl-[acyl-carrier-protein] synthase (n-C12:1), EC 2.3.1.41
   H+ + Malonyl-[acyl-carrier protein] + Cis-dec-3-enoyl-[acyl-carrier protein] (n-C10:1) => 3-oxo-cis-dodec-5-enoyl-[acyl-carrier protein] + CO2 + Acyl carrier protein  (cytosol)
   Genes: ZMO1_ZMO1278

70. 3-oxoacyl-[acyl-carrier-protein] reductase (n-C12:1), EC 1.1.1.100
   3-oxo-cis-dodec-5-enoyl-[acyl-carrier protein] + H+ + NADPH => NADP+ + (R)-3-hydroxy-cis-dodec-5-enoyl-[acyl-carrier protein]  (cytosol)
   Genes: ZMO1_ZMO0090 or ZMO1_ZMO0169 or ZMO1_ZMO0226 or ZMO1_ZMO0309 or ZMO1_ZMO0318 or ZMO1_ZMO0341 or ZMO1_ZMO0797 or ZMO1_ZMO1222 or ZMO1_ZMO1576 or ZMO1_ZMO1578 or ZMO1_ZMO1692 or ZMO1_ZMO1946 or ZMO1_ZMOp33x or ZMO1_ZMOp39x

71. 3-hydroxyacyl-[acyl-carrier-protein] dehydratase (n-C12:1), EC 4.2.1.61
   (R)-3-hydroxy-cis-dodec-5-enoyl-[acyl-carrier protein] => Trans-3-cis-5-dodecenoyl-[acyl-carrier protein] + H2O  (cytosol)
   Genes: ZMO1_ZMO1146

72. Enoyl-[acyl-carrier-protein] reductase (NADPH) (n-C12:1), EC 1.3.1.10
   H+ + Trans-3-cis-5-dodecenoyl-[acyl-carrier protein] + NADPH => NADP+ + Cis-dodec-5-enoyl-[acyl-carrier protein] (n-C12:1)  (cytosol)
   Genes: ZMO1_ZMO1692

73. 3-oxoacyl-[acyl-carrier-protein] synthase (n-C14:1), EC 2.3.1.41
   H+ + Cis-dodec-5-enoyl-[acyl-carrier protein] (n-C12:1) + Malonyl-[acyl-carrier protein] => CO2 + 3-oxo-cis-myristol-7-eoyl-[acyl-carrier protein] + Acyl carrier protein  (cytosol)
   Genes: ZMO1_ZMO1278

74. 3-oxoacyl-[acyl-carrier-protein] reductase (n-C14:1), EC 1.1.1.100
   H+ + NADPH + 3-oxo-cis-myristol-7-eoyl-[acyl-carrier protein] => NADP+ + (R)-3-hydroxy-cis-myristol-7-eoyl-[acyl-carrier protein]  (cytosol)
   Genes: ZMO1_ZMO0090 or ZMO1_ZMO0169 or ZMO1_ZMO0226 or ZMO1_ZMO0309 or ZMO1_ZMO0318 or ZMO1_ZMO0341 or ZMO1_ZMO0797 or ZMO1_ZMO1222 or ZMO1_ZMO1576 or ZMO1_ZMO1578 or ZMO1_ZMO1692 or ZMO1_ZMO1946 or ZMO1_ZMOp33x or ZMO1_ZMOp39x

75. 3-hydroxyacyl-[acyl-carrier-protein] dehydratase (n-C14:1), EC 4.2.1.61
   (R)-3-hydroxy-cis-myristol-7-eoyl-[acyl-carrier protein] => Trans-3-cis-7-myristoleoyl-[acyl-carrier protein] + H2O  (cytosol)
   Genes: ZMO1_ZMO1146

76. Enoyl-[acyl-carrier-protein] reductase (NADPH) (n-C14:1), EC 1.3.1.10
   H+ + Trans-3-cis-7-myristoleoyl-[acyl-carrier protein] + NADPH => Cis-tetradec-7-enoyl-[acyl-carrier protein] (n-C14:1) + NADP+  (cytosol)
   Genes: ZMO1_ZMO1692

77. Fatty-acyl-ACP hydrolase, EC 3.1.2.14
   Cis-tetradec-7-enoyl-[acyl-carrier protein] (n-C14:1) + H2O => H+ + Tetradecenoate (n-C14:1) + Acyl carrier protein  (cytosol)

78. Acyl-[acyl-carrier-protein] synthetase  (n-C18:0), EC 6.2.1.20
   Octadecanoate (n-C18:0) + ATP + Acyl carrier protein => Diphosphate + Octadecanoyl-ACP (n-C18:0ACP) + AMP  (cytosol)
   Genes: ZMO1_ZMO0704

79. Acyl-[acyl-carrier-protein] synthetase  (n-C12:0), EC 6.2.1.
   ATP + Dodecanoate (n-C12:0) + Acyl carrier protein => Diphosphate + Dodecanoyl-ACP (n-C12:0ACP) + AMP  (cytosol)
   Genes: ZMO1_ZMO0704

80. Fatty-acyl-ACP hydrolase, EC 3.1.2.21
   H2O + Dodecanoyl-ACP (n-C12:0ACP) => H+ + Dodecanoate (n-C12:0) + Acyl carrier protein  (cytosol)

81. Enoyl-[acyl-carrier-protein] reductase (NADH) (n-C14:1), EC 1.3.1.9
   H+ + Trans-3-cis-7-myristoleoyl-[acyl-carrier protein] + NADH => NAD+ + Cis-tetradec-7-enoyl-[acyl-carrier protein] (n-C14:1)  (cytosol)
   Genes: ZMO1_ZMO1692

82. Enoyl-[acyl-carrier-protein] reductase (NADH) (n-C12:1), EC 1.3.1.9
   H+ + Trans-3-cis-5-dodecenoyl-[acyl-carrier protein] + NADH => NAD+ + Cis-dodec-5-enoyl-[acyl-carrier protein] (n-C12:1)  (cytosol)
   Genes: ZMO1_ZMO1692

83. Enoyl-[acyl-carrier-protein] reductase (NADPH) (n-C10:0), EC 2.3.1.86
   H+ + Trans-Dec-2-enoyl-[acyl-carrier protein] + NADPH => NADP+ + Decanoyl-ACP (n-C10:0ACP)  (cytosol)
   Genes: ZMO1_ZMO1692

84. Fatty-acyl-ACP hydrolase, EC 3.1.2.21
   H2O + Decanoyl-ACP (n-C10:0ACP) => Decanoate (n-C10:0) + H+ + Acyl carrier protein  (cytosol)

85. Enoyl-[acyl-carrier-protein] reductase (NADH) (n-C10:0), EC 2.3.1.-
   H+ + Trans-Dec-2-enoyl-[acyl-carrier protein] + NADH => NAD+ + Decanoyl-ACP (n-C10:0ACP)  (cytosol)
   Genes: ZMO1_ZMO1692

86. Fatty-acyl-ACP hydrolase, EC 3.1.2.21
   Octanoyl-ACP (n-C8:0ACP) + H2O => H+ + Octanoate (n-C8:0) + Acyl carrier protein  (cytosol)

87. Enoyl-[acyl-carrier-protein] reductase (NADPH) (n-C14:0), EC 2.3.1.86
   H+ + Trans-Tetradec-2-enoyl-[acyl-carrier protein] + NADPH => NADP+ + Myristoyl-ACP (n-C14:0ACP)  (cytosol)
   Genes: ZMO1_ZMO1692

88. Enoyl-[acyl-carrier-protein] reductase (NADH) (n-C12:0), EC 2.3.1.-
   H+ + Trans-Dodec-2-enoyl-[acyl-carrier protein] + NADH => NAD+ + Dodecanoyl-ACP (n-C12:0ACP)  (cytosol)
   Genes: ZMO1_ZMO1692

89. Enoyl-[acyl-carrier-protein] reductase (NADPH) (n-C16:1), EC 1.3.1.10
   H+ + Trans-3-cis-9-palmitoleoyl-[acyl-carrier protein] + NADPH => Cis-hexadec-9-enoyl-[acyl-carrier protein] (n-C16:1) + NADP+  (cytosol)
   Genes: ZMO1_ZMO1692

90. Enoyl-[acyl-carrier-protein] reductase (NADH) (n-C16:0), EC 1.3.1.9
   H+ + Trans-Hexadec-2-enoyl-[acyl-carrier protein] + NADH => NAD+ + Palmitoyl-ACP (n-C16:0ACP)  (cytosol)
   Genes: ZMO1_ZMO1692

91. Fatty-acid-CoA ligase (octadecanoate transport via vectoral Co-A coupling)
   H+ [periplasm] + ATP [cytosol] + Octadecanoate (n-C18:0) [periplasm] + CoA [cytosol] => H+ [cytosol] + Diphosphate [cytosol] + Stearoyl-CoA (n-C18:0CoA) [cytosol] + AMP [cytosol]
   Genes: ZMO1_ZMO0704 or ZMO1_ZMO0704

92. Fatty-acid-CoA thioesterase (octadecanoate), EC 3.1.2.2
   H2O + Stearoyl-CoA (n-C18:0CoA) => H+ + Octadecanoate (n-C18:0) + CoA  (cytosol)

93. Undecaprenyl-diphosphatase
   Undecaprenyl diphosphate + H2O => H+ + Phosphate + Undecaprenyl phosphate  (cytosol)
   Genes: ZMO1_ZMO1115

94. Undecaprenyl-diphosphatase (periplasm)
   Undecaprenyl diphosphate + H2O => H+ + Undecaprenyl phosphate + Phosphate  (periplasm)
   Genes: ZMO1_ZMO0513 or ZMO1_ZMO1115

95. Fatty-acid-CoA ligase (octanoate transport via vectoral Co-A coupling)
   H+ [periplasm] + ATP [cytosol] + Octanoate (n-C8:0) [periplasm] + CoA [cytosol] => H+ [cytosol] + Octanoyl-CoA (n-C8:0CoA) [cytosol] + Diphosphate [cytosol] + AMP [cytosol]
   Genes: ZMO1_ZMO0704 or ZMO1_ZMO0704

96. Fatty-acid-CoA thioesterase (octanoate)
   Octanoyl-CoA (n-C8:0CoA) + H2O => H+ + Octanoate (n-C8:0) + CoA  (cytosol)

97. Fatty-acid-CoA ligase (hexanoate transport via vectoral Co-A coupling)
   H+ [periplasm] + ATP [cytosol] + Hexanoate (n-C6:0) [periplasm] + CoA [cytosol] => H+ [cytosol] + Diphosphate [cytosol] + Hexanoyl-CoA (n-C6:0CoA) [cytosol] + AMP [cytosol]
   Genes: ZMO1_ZMO0704 or ZMO1_ZMO0704

98. Fatty-acid-CoA thioesterase (hexanoate)
   H2O + Hexanoyl-CoA (n-C6:0CoA) => H+ + Hexanoate (n-C6:0) + CoA  (cytosol)

99. Fatty-acid-CoA ligase (decanoate transport via vectoral Co-A coupling)
   H+ [periplasm] + ATP [cytosol] + CoA [cytosol] + Decanoate (n-C10:0) [periplasm] => H+ [cytosol] + Diphosphate [cytosol] + Decanoyl-CoA (n-C10:0CoA) [cytosol] + AMP [cytosol]
   Genes: ZMO1_ZMO0704 or ZMO1_ZMO0704

100. Fatty-acid-CoA thioesterase (decanoate), EC 3.1.2.2
   H2O + Decanoyl-CoA (n-C10:0CoA) => Decanoate (n-C10:0) + H+ + CoA  (cytosol)

101. Fatty-acid-CoA ligase (dodecanoate transport via vectoral Co-A coupling)
   H+ [periplasm] + ATP [cytosol] + Dodecanoate (n-C12:0) [periplasm] + CoA [cytosol] => H+ [cytosol] + Dodecanoyl-CoA (n-C12:0CoA) [cytosol] + Diphosphate [cytosol] + AMP [cytosol]
   Genes: ZMO1_ZMO0704 or ZMO1_ZMO0704

102. Fatty-acid-CoA thioesterase (dodecanoate), EC 3.1.2.2
   Dodecanoyl-CoA (n-C12:0CoA) + H2O => H+ + Dodecanoate (n-C12:0) + CoA  (cytosol)

103. Fatty-acid-CoA ligase (tetradecanoate transport via vectoral Co-A coupling)
   H+ [periplasm] + ATP [cytosol] + Tetradecanoate (n-C14:0) [periplasm] + CoA [cytosol] => H+ [cytosol] + Tetradecanoyl-CoA (n-C14:0CoA) [cytosol] + Diphosphate [cytosol] + AMP [cytosol]
   Genes: ZMO1_ZMO0704 or ZMO1_ZMO0704

104. Fatty-acid-CoA thioesterase (tetradecanoate), EC 3.1.2.2
   Tetradecanoyl-CoA (n-C14:0CoA) + H2O => H+ + Tetradecanoate (n-C14:0) + CoA  (cytosol)

105. D-alanine-D-alanine ligase (reversible), EC 6.3.2.4
   ATP + 2 D-Alanine <=> H+ + ADP + Phosphate + D-Alanyl-D-alanine  (cytosol)
   Genes: ZMO1_ZMO0834 or ZMO1_ZMO0834

106. Fatty-acid-CoA ligase (octadecenoate transport via vectoral Co-A coupling)
   Octadecenoate (n-C18:1) [periplasm] + H+ [periplasm] + ATP [cytosol] + CoA [cytosol] => H+ [cytosol] + Octadecenoyl-CoA (n-C18:1CoA) [cytosol] + Diphosphate [cytosol] + AMP [cytosol]
   Genes: ZMO1_ZMO0704 or ZMO1_ZMO0704

107. Fatty-acid-CoA thioesterase (octadecenoate)
   Octadecenoyl-CoA (n-C18:1CoA) + H2O => H+ + Octadecenoate (n-C18:1) + CoA  (cytosol)

108. Fatty-acid-CoA ligase (tetradecenoate transport via vectoral Co-A coupling)
   H+ [periplasm] + ATP [cytosol] + Tetradecenoate (n-C14:1) [periplasm] + CoA [cytosol] => H+ [cytosol] + Tetradecenoyl-CoA (n-C14:1CoA) [cytosol] + Diphosphate [cytosol] + AMP [cytosol]
   Genes: ZMO1_ZMO0704 or ZMO1_ZMO0704

109. Fatty-acid-CoA thioesterase (tetradecenoate)
   Tetradecenoyl-CoA (n-C14:1CoA) + H2O => H+ + Tetradecenoate (n-C14:1) + CoA  (cytosol)

110. Fatty-acid-CoA ligase (hexadecenoate transport via vectoral Co-A coupling)
   H+ [periplasm] + ATP [cytosol] + CoA [cytosol] + Hexadecenoate (n-C16:1) [periplasm] => H+ [cytosol] + Hexadecenoyl-CoA (n-C16:1CoA) [cytosol] + Diphosphate [cytosol] + AMP [cytosol]
   Genes: ZMO1_ZMO0704 or ZMO1_ZMO0704

111. Fatty-acid-CoA thioesterase (hexadecenoate)
   Hexadecenoyl-CoA (n-C16:1CoA) + H2O => H+ + Hexadecenoate (n-C16:1) + CoA  (cytosol)

112. 3-oxoacyl-[acyl-carrier-protein] reductase (n-C4:0), EC 1.1.1.100
   H+ + Acetoacetyl-ACP + NADPH <=> NADP+ + (3R)-3-Hydroxyacyl-[acyl-carrier protein]  (cytosol)
   Genes: ZMO1_ZMO0090 or ZMO1_ZMO0169 or ZMO1_ZMO0226 or ZMO1_ZMO0309 or ZMO1_ZMO0318 or ZMO1_ZMO0341 or ZMO1_ZMO0797 or ZMO1_ZMO1222 or ZMO1_ZMO1576 or ZMO1_ZMO1578 or ZMO1_ZMO1692 or ZMO1_ZMO1946 or ZMO1_ZMOp33x or ZMO1_ZMOp39x

113. 3-hydroxyacyl-[acyl-carrier-protein] dehydratase (n-C4:0), EC 4.2.1.58
   (3R)-3-Hydroxyacyl-[acyl-carrier protein] => H2O + But-2-enoyl-[acyl-carrier protein]  (cytosol)
   Genes: ZMO1_ZMO1146

114. Enoyl-[acyl-carrier-protein] reductase (NADPH) (n-C4:0), EC 2.3.1.86
   H+ + NADPH + But-2-enoyl-[acyl-carrier protein] => Butyryl-ACP (n-C4:0ACP) + NADP+  (cytosol)
   Genes: ZMO1_ZMO1692

115. 3-oxoacyl-[acyl-carrier-protein] synthase (n-C6:0), EC 2.3.1.86
   H+ + Butyryl-ACP (n-C4:0ACP) + Malonyl-[acyl-carrier protein] => 3-Oxohexanoyl-[acyl-carrier protein] + CO2 + Acyl carrier protein  (cytosol)
   Genes: ZMO1_ZMO1278 or ZMO1_ZMO1278

116. 3-oxoacyl-[acyl-carrier-protein] reductase (n-C6:0), EC 1.1.1.100, 2.3.1.-, 2.3.1.85
   3-Oxohexanoyl-[acyl-carrier protein] + H+ + NADPH <=> NADP+ + (R)-3-Hydroxyhexanoyl-[acyl-carrier protein]  (cytosol)
   Genes: ZMO1_ZMO0090 or ZMO1_ZMO0169 or ZMO1_ZMO0226 or ZMO1_ZMO0309 or ZMO1_ZMO0318 or ZMO1_ZMO0341 or ZMO1_ZMO0797 or ZMO1_ZMO1222 or ZMO1_ZMO1576 or ZMO1_ZMO1578 or ZMO1_ZMO1692 or ZMO1_ZMO1946 or ZMO1_ZMOp33x or ZMO1_ZMOp39x

117. 3-hydroxyacyl-[acyl-carrier-protein] dehydratase (n-C6:0), EC 2.3.1.-, 2.3.1.85, 2.3.1.86
   (R)-3-Hydroxyhexanoyl-[acyl-carrier protein] => Trans-Hex-2-enoyl-[acyl-carrier protein] + H2O  (cytosol)
   Genes: ZMO1_ZMO1146

118. Enoyl-[acyl-carrier-protein] reductase (NADPH) (n-C6:0), EC 2.3.1.86
   H+ + Trans-Hex-2-enoyl-[acyl-carrier protein] + NADPH => Hexanoyl-ACP (n-C6:0ACP) + NADP+  (cytosol)
   Genes: ZMO1_ZMO1692

119. 3-oxoacyl-[acyl-carrier-protein] synthase (n-C8:0), EC 2.3.1.86
   H+ + Hexanoyl-ACP (n-C6:0ACP) + Malonyl-[acyl-carrier protein] => CO2 + 3-Oxooctanoyl-[acyl-carrier protein] + Acyl carrier protein  (cytosol)
   Genes: ZMO1_ZMO1278 or ZMO1_ZMO1278

120. 3-oxoacyl-[acyl-carrier-protein] reductase (n-C8:0), EC 1.1.1.100, 2.3.1.-, 2.3.1.85
   H+ + NADPH + 3-Oxooctanoyl-[acyl-carrier protein] <=> (R)-3-Hydroxyoctanoyl-[acyl-carrier protein] + NADP+  (cytosol)
   Genes: ZMO1_ZMO0090 or ZMO1_ZMO0169 or ZMO1_ZMO0226 or ZMO1_ZMO0309 or ZMO1_ZMO0318 or ZMO1_ZMO0341 or ZMO1_ZMO0797 or ZMO1_ZMO1222 or ZMO1_ZMO1576 or ZMO1_ZMO1578 or ZMO1_ZMO1692 or ZMO1_ZMO1946 or ZMO1_ZMOp33x or ZMO1_ZMOp39x

121. 3-hydroxyacyl-[acyl-carrier-protein] dehydratase (n-C8:0), EC 2.3.1.-, 2.3.1.85, 2.3.1.86
   (R)-3-Hydroxyoctanoyl-[acyl-carrier protein] => Trans-Oct-2-enoyl-[acyl-carrier protein] + H2O  (cytosol)
   Genes: ZMO1_ZMO1146 or ZMO1_ZMO1146

122. Enoyl-[acyl-carrier-protein] reductase (NADPH) (n-C8:0), EC 2.3.1.86
   H+ + Trans-Oct-2-enoyl-[acyl-carrier protein] + NADPH => NADP+ + Octanoyl-ACP (n-C8:0ACP)  (cytosol)
   Genes: ZMO1_ZMO1692

123. Enoyl-[acyl-carrier-protein] reductase (NADH) (n-C8:0), EC 2.3.1.-
   H+ + Trans-Oct-2-enoyl-[acyl-carrier protein] + NADH => NAD+ + Octanoyl-ACP (n-C8:0ACP)  (cytosol)
   Genes: ZMO1_ZMO1692

124. Enoyl-[acyl-carrier-protein] reductase (NADH) (n-C6:0), EC 2.3.1.-
   H+ + Trans-Hex-2-enoyl-[acyl-carrier protein] + NADH => Hexanoyl-ACP (n-C6:0ACP) + NAD+  (cytosol)
   Genes: ZMO1_ZMO1692

125. Enoyl-[acyl-carrier-protein] reductase (NADH) (n-C4:0), EC 2.3.1.-
   H+ + But-2-enoyl-[acyl-carrier protein] + NADH => NAD+ + Butyryl-ACP (n-C4:0ACP)  (cytosol)
   Genes: ZMO1_ZMO1692

126. GDP-4-oxo-L-fucose reductase, EC 1.1.1.271
   H+ + GDP-4-oxo-L-fucose + NADPH => NADP+ + GDP-L-fucose  (cytosol)
   Genes: ZMO1_ZMO0867 or ZMO1_ZMO0941 or ZMO1_ZMO1374

127. GDP-D-mannose dehydratase, EC 4.2.1.47
   GDP-D-mannose => H2O + GDP-4-dehydro-6-deoxy-D-mannose  (cytosol)
   Genes: ZMO1_ZMO0941

128. GDP-4-dehydro-6-deoxy-D-mannose epimerase, EC 5
   GDP-4-dehydro-6-deoxy-D-mannose => GDP-4-oxo-L-fucose  (cytosol)
   Genes: ZMO1_ZMO0867 or ZMO1_ZMO0941 or ZMO1_ZMO1374

129. Mannose-1-phosphate guanylyltransferase (GDP), EC 2.7.7.22
   H+ + D-Mannose 1-phosphate + GDP => Phosphate + GDP-D-mannose  (cytosol)
   Genes: ZMO1_ZMO1233

130. GDP-mannose phyrophosphatase, EC 3.6.1.-, 3.6.1.21
   GDP-D-mannose + H2O => 2 H+ + D-Mannose 1-phosphate + GMP  (cytosol)
   Genes: ZMO1_ZMO1041

Genes: ZMO1_ZMO0339, ZMO1_ZMO1002, ZMO1_ZMO0498, ZMO1_ZMO1724, ZMO1_ZMO1197, ZMO1_ZMO0941, ZMO1_ZMO1374, ZMO1_ZMO0867, ZMO1_ZMO0704, ZMO1_ZMO1767, ZMO1_ZMO1100, ZMO1_ZMO0833, ZMO1_ZMO0828, ZMO1_ZMO0831, ZMO1_ZMO0826, ZMO1_ZMO0829, ZMO1_ZMO0832, ZMO1_ZMO0827, ZMO1_ZMO0056, ZMO1_ZMO1149, ZMO1_ZMO1233, ZMO1_ZMO0329, ZMO1_ZMO0734, ZMO1_ZMO1409, ZMO1_ZMO1518, ZMO1_ZMO0819, ZMO1_ZMO0342, ZMO1_ZMO1115, ZMO1_ZMO0513, ZMO1_ZMO0834, ZMO1_ZMO1146, ZMO1_ZMO1278, ZMO1_ZMO1692, ZMO1_ZMO0090, ZMO1_ZMO0169, ZMO1_ZMO0226, ZMO1_ZMO0309, ZMO1_ZMO0318, ZMO1_ZMO0341, ZMO1_ZMO0797, ZMO1_ZMO1222, ZMO1_ZMO1576, ZMO1_ZMO1578, ZMO1_ZMO1946, ZMO1_ZMOp33x, ZMO1_ZMOp39x, ZMO1_ZMO1190, ZMO1_ZMO1041, ZMO1_ZMO0654